NP_bin_17_pep (JianfengLiu1/Biohydrogen_GEMs_iMeta): Cofactor and Prosthetic Group Biosynthesis
Organism: an organism or community that the file does not name
69 reactions and 27 genes.
The model file names no subsystems; reactions are grouped by the subsystem or pathway that their identifiers have in BiGG, VMH, KEGG or MetaCyc, so a group may be only a fragment of its pathway.

- Chorismate + L-Glutamine → 4-amino-4-deoxychorismate + L-Glutamate in the cytosol. 4-amino-4-deoxychorismate synthase (EC 2.6.1.85), encoded by NP_bin_17_GM000312.
- 4-amino-4-deoxychorismate → 4-Aminobenzoate + H+ + Pyruvate in the cytosol. 4-aminobenzoate synthase (EC 4.1.3.38), no gene assigned.
- Glyceraldehyde 3-phosphate + H+ + Pyruvate → CO2 + 1-deoxy-D-xylulose 5-phosphate in the cytosol. 1-deoxy-D-xylulose 5-phosphate synthase (EC 2.2.1.7), encoded by NP_bin_17_GM001328.
- 1-deoxy-D-xylulose 5-phosphate + H+ + Nicotinamide adenine dinucleotide phosphate - reduced → 2-C-methyl-D-erythritol 4-phosphate + Nicotinamide adenine dinucleotide phosphate in the cytosol. 1-deoxy-D-xylulose reductoisomerase (EC 1.1.1.267), encoded by NP_bin_17_GM000415.
- 2-C-methyl-D-erythritol 4-phosphate + CTP + H+ → 4-(cytidine 5'-diphospho)-2-C-methyl-D-erythritol + Diphosphate in the cytosol. 2-C-methyl-D-erythritol 4-phosphate cytidylyltransferase (EC 2.7.7.60), encoded by NP_bin_17_GM000720.
- 4-(cytidine 5'-diphospho)-2-C-methyl-D-erythritol + ATP → 2-phospho-4-(cytidine 5'-diphospho)-2-C-methyl-D-erythritol + ADP + H+ in the cytosol. 4-(cytidine 5'-diphospho)-2-C-methyl-D-erythritol kinase (EC 2.7.1.148), encoded by NP_bin_17_GM001780.
- 2-phospho-4-(cytidine 5'-diphospho)-2-C-methyl-D-erythritol → 2-C-methyl-D-erythritol 2,4-cyclodiphosphate + CMP in the cytosol. 2-C-methyl-D-erythritol 2,4-cyclodiphosphate synthase (EC 4.6.1.12), encoded by NP_bin_17_GM001550.
- 2-C-methyl-D-erythritol 2,4-cyclodiphosphate + Nicotinamide adenine dinucleotide - reduced → 1-hydroxy-2-methyl-2-(E)-butenyl 4-diphosphate + H2O + Nicotinamide adenine dinucleotide in the cytosol. 2C-methyl-D-erythritol 2,4 cyclodiphosphate dehydratase, encoded by NP_bin_17_GM000417.
- 1-hydroxy-2-methyl-2-(E)-butenyl 4-diphosphate + H+ + Nicotinamide adenine dinucleotide - reduced → Dimethylallyl diphosphate + H2O + Nicotinamide adenine dinucleotide in the cytosol. 1-hydroxy-2-methyl-2-(E)-butenyl 4-diphosphate reductase (dmpp) (EC 1.17.1.2), encoded by NP_bin_17_GM001908.
- Dimethylallyl diphosphate + Isopentenyl diphosphate → Geranyl diphosphate + Diphosphate in the cytosol. Dimethylallyltranstransferase (EC 2.5.1.1), encoded by NP_bin_17_GM001327.
- Geranyl diphosphate + Isopentenyl diphosphate → Farnesyl diphosphate + Diphosphate in the cytosol. Geranyltranstransferase (EC 2.5.1.10), encoded by NP_bin_17_GM001327.
- Farnesyl diphosphate + 5 Isopentenyl diphosphate → All-trans-Octaprenyl diphosphate + 5 Diphosphate in the cytosol. Octaprenyl pyrophosphate synthase (EC 2.5.1.90), no gene assigned.
- 1,4-Dihydroxy-2-naphthoate + All-trans-Octaprenyl diphosphate → 2-Demethylmenaquinone 8 + CO2 + H+ + Diphosphate in the cytosol. 1,4-dihydroxy-2-naphthoate octaprenyltransferase, no gene assigned.
- Farnesyl diphosphate + 8 Isopentenyl diphosphate + H+ → 8 Diphosphate + Undecaprenyl diphosphate in the cytosol. Undecaprenyl diphosphate synthase (EC 2.5.1.31), encoded by NP_bin_17_GM000413.
- 1-hydroxy-2-methyl-2-(E)-butenyl 4-diphosphate + H+ + Nicotinamide adenine dinucleotide - reduced → H2O + Isopentenyl diphosphate + Nicotinamide adenine dinucleotide in the cytosol. 1-hydroxy-2-methyl-2-(E)-butenyl 4-diphosphate reductase (ipdp) (EC 1.17.1.2), encoded by NP_bin_17_GM001908.
- 1-deoxy-D-xylulose 5-phosphate + Nicotinamide adenine dinucleotide + O-Phospho-4-hydroxy-L-threonine → CO2 + 2 H2O + H+ + Nicotinamide adenine dinucleotide - reduced + Pyridoxine 5'-phosphate + Phosphate in the cytosol. Pyridoxine 5'-phosphate synthase, encoded by NP_bin_17_GM000827.
- Nicotinamide adenine dinucleotide + Pyridoxine 5'-phosphate → H+ + Nicotinamide adenine dinucleotide - reduced + Pyridoxal 5'-phosphate in the cytosol. Pyridoxine 5'-phosphate oxidase (anaerboic, no gene assigned.
- D-Alanine + Pyridoxal 5'-phosphate → Pyridoxamine 5'-phosphate + Pyruvate in the cytosol. D-alanine transaminase, encoded by NP_bin_17_GM001562.
- L-Alanine + Pyridoxal 5'-phosphate → Pyridoxamine 5'-phosphate + Pyruvate in the cytosol. Alanine transaminase, encoded by NP_bin_17_GM001562.
- Glyceraldehyde 3-phosphate + L-Glutamine + D-Ribulose 5-phosphate ⇌ L-Glutamate + 3 H2O + H+ + Phosphate + Pyridoxal 5'-phosphate in the cytosol. Pyridoxal 5-phosphate synthase (EC 4.3.3.6), no gene assigned.
- ATP + Dihydropteroate + L-Glutamate → ADP + 7,8-Dihydrofolate + H+ + Phosphate in the cytosol. Dihydrofolate synthase (EC 6.3.2.12, 6.3.2.17), encoded by NP_bin_17_GM000111.
- 7,8-Dihydrofolate + H+ + Nicotinamide adenine dinucleotide phosphate - reduced ⇌ Nicotinamide adenine dinucleotide phosphate + 5,6,7,8-Tetrahydrofolate in the cytosol. Dihydrofolate reductase (EC 1.5.1.3), encoded by NP_bin_17_GM000581.
- ATP + L-Glutamate + TRNA (Glu) → AMP + L-Glutamyl-tRNA(Glu) + Diphosphate in the cytosol. Glutamyl-tRNA synthetase (EC 6.1.1.17, 6.1.1.24), encoded by NP_bin_17_GM001283.
- L-Glutamyl-tRNA(Glu) + H+ + Nicotinamide adenine dinucleotide phosphate - reduced → L-Glutamate 1-semialdehyde + Nicotinamide adenine dinucleotide phosphate + TRNA (Glu) in the cytosol. Glutamyl-tRNA reductase (EC 1.2.1.70), no gene assigned.
- L-Glutamate 1-semialdehyde ⇌ 5-Amino-4-oxopentanoate in the cytosol. Glutamate-1-semialdehyde aminotransferase (EC 5.4.3.8), no gene assigned.
- L-Glutamate 1-semialdehyde + H2O + Nicotinamide adenine dinucleotide phosphate → L-Glutamate + 2 H+ + Nicotinamide adenine dinucleotide phosphate - reduced in the cytosol. GSEALD, no gene assigned.
- ATP + L-Cysteine + 1-deoxy-D-xylulose 5-phosphate + L-Tyrosine → 4-Methyl-5-(2-phosphoethyl)-thiazole + 4-Hydroxy-benzyl alcohol + L-Alanine + AMP + CO2 + H2O + H+ + Diphosphate in the cytosol. Thiazole phosphate synthesis, no gene assigned.
- 2-Methyl-4-amino-5-hydroxymethylpyrimidine diphosphate + 4-Methyl-5-(2-phosphoethyl)-thiazole + H+ → Diphosphate + Thiamin monophosphate in the cytosol. Thiamine-phosphate diphosphorylase (EC 2.5.1.3), no gene assigned.
- Thiamin monophosphate + ATP → ADP + Thiamine diphosphate in the cytosol. Thiamine-phosphate kinase (EC 2.7.4.16), no gene assigned.
- 2 H2O + Thiamine diphosphate → H+ + 2 Phosphate + Thiamin in the cytosol. Acidphosphatase (EC 3.1.3.2), no gene assigned.
- ATP + GDP → AMP + H+ + Guanosine 3',5'-bis(diphosphate) in the cytosol. GDP diphosphokinase (EC 2.7.6.5), encoded by NP_bin_17_GM001192 or NP_bin_17_GM001580.
- H2O + Guanosine 3',5'-bis(diphosphate) → GDP + Diphosphate in the cytosol. Guanosine-3',5'-bis(diphosphate) 3'-diphosphatase (EC 3.1.7.2), encoded by NP_bin_17_GM000960 or NP_bin_17_GM001192 or NP_bin_17_GM001580.
- Oxidized glutathione + H+ + Nicotinamide adenine dinucleotide phosphate - reduced ⇌ 2 Reduced glutathione + Nicotinamide adenine dinucleotide phosphate in the cytosol. Glutathione oxidoreductase (EC 1.8.1.7), no gene assigned.
- Reduced glutathione + H2O → Cys Gly + L-Glutamate in the periplasm. Glutathione hydralase (periplasmic) (EC 3.4.19.13), no gene assigned.
- GTP + H2O → 2-Amino-4-hydroxy-6-(erythro-1,2,3-trihydroxypropyl)dihydropteridine triphosphate + Formate + H+ in the cytosol. GTP cyclohydrolase I (EC 3.5.4.16), encoded by NP_bin_17_GM000110.
- ATP + GTP → AMP + Guanosine 3'-diphosphate 5'-triphosphate + H+ in the cytosol. GTP diphosphokinase (EC 2.7.6.5), encoded by NP_bin_17_GM001192.
- Guanosine 3'-diphosphate 5'-triphosphate + H2O → GTP + Diphosphate in the cytosol. Guanosine 3'-diphosphate 5'-triphosphate 3'-diphosphatase (EC 3.1.7.2), encoded by NP_bin_17_GM000960.
- ATP + L-Threonine → ADP + H+ + L-Threonine O-3-phosphate in the cytosol. L threonine kinase (EC 2.7.1.177), encoded by NP_bin_17_GM000911.
- ATP + Nicotinamide adenine dinucleotide → ADP + H+ + Nicotinamide adenine dinucleotide phosphate in the cytosol. NAD kinase (EC 2.7.1.23), encoded by NP_bin_17_GM001330.
- ATP + Deamino-NAD+ + Ammonium → AMP + H+ + Nicotinamide adenine dinucleotide + Diphosphate in the cytosol. NAD synthase (nh3) (EC 6.3.1.5, 6.3.5.1), encoded by NP_bin_17_GM001468.
- ATP + H2O + Nicotinate + 5-Phospho-alpha-D-ribose 1-diphosphate → ADP + Nicotinate D-ribonucleotide + Phosphate + Diphosphate in the cytosol. Nicotinic acid mononucleotide pyrophosphorylase (EC 6.3.4.21), encoded by NP_bin_17_GM001772.
- O-Succinylbenzoyl-CoA → Coenzyme A + 1,4-Dihydroxy-2-naphthoate in the cytosol. Naphthoate synthase (EC 4.1.3.36), no gene assigned.
- ATP + N Ribosylnicotinamide → ADP + H+ + NMN in the cytosol. Ribosylnicotinamide kinase (EC 2.7.1.22), no gene assigned.
- ATP + H+ + NMN → Nicotinamide adenine dinucleotide + Diphosphate in the cytosol. Nicotinamide-nucleotide adenylyltransferase (EC 2.7.7.1, 2.7.7.18), encoded by NP_bin_17_GM000238.
- H2O + NMN → Ammonium + Nicotinate D-ribonucleotide in the cytosol. Nicotinamide-nucleotide amidase (EC 3.5.1.42), encoded by NP_bin_17_GM001912.
- 3-Methyl-2-oxobutanoate + H2O + 5,10-Methylenetetrahydrofolate → 2-Dehydropantoate + 5,6,7,8-Tetrahydrofolate in the cytosol. 3-methyl-2-oxobutanoate hydroxymethyltransferase (EC 2.1.2.11), no gene assigned.
- 2-Dehydropantoate + H+ + Nicotinamide adenine dinucleotide phosphate - reduced → (R)-Pantoate + Nicotinamide adenine dinucleotide phosphate in the cytosol. 2-dehydropantoate 2-reductase (EC 1.1.1.169), no gene assigned.
- (R)-Pantothenate + ATP → D-4'-Phosphopantothenate + ADP + H+ in the cytosol. Pantothenate kinase (EC 2.7.1.33), no gene assigned.
- N-((R)-4-Phosphopantothenoyl)-L-cysteine + H+ → Pantetheine 4'-phosphate + CO2 in the cytosol. Phosphopantothenoylcysteine decarboxylase (EC 4.1.1.36), no gene assigned.
- ATP + H+ + Pantetheine 4'-phosphate → Dephospho-CoA + Diphosphate in the cytosol. Pantetheine-phosphate adenylyltransferase (EC 2.7.7.3), no gene assigned.
- Dephospho-CoA + ATP → ADP + Coenzyme A + H+ in the cytosol. Dephospho-CoA kinase (EC 2.7.1.24), no gene assigned.
- 5-amino-1-(5-phospho-D-ribosyl)imidazole + H2O → 4-Amino-2-methyl-5-phosphomethylpyrimidine + 2 Formate + 4 H+ in the cytosol. 4-amino-2-methyl-5-phosphomethylpyrimidine synthetase, no gene assigned.
- 4-Amino-2-methyl-5-phosphomethylpyrimidine + ATP → 2-Methyl-4-amino-5-hydroxymethylpyrimidine diphosphate + ADP in the cytosol. Phosphomethylpyrimidine kinase (EC 2.7.4.7), no gene assigned.
- L-Aspartate + H+ → Beta-Alanine + CO2 in the cytosol. Aspartate 1-decarboxylase (EC 4.1.1.11, 4.1.1.15), no gene assigned.
- L-Aspartate + O2 → Hydrogen peroxide + H+ + Iminoaspartate in the cytosol. L-aspartate oxidase (EC 1.4.3.16), no gene assigned.
- Iminoaspartate + Dihydroxyacetone phosphate → Quinolinate + 2 H2O + H+ + Phosphate in the cytosol. Quinolinate synthase (EC 2.5.1.72), no gene assigned.
- 2 H+ + 5-Phospho-alpha-D-ribose 1-diphosphate + Quinolinate → CO2 + Nicotinate D-ribonucleotide + Diphosphate in the cytosol. Nicotinate-nucleotide diphosphorylase (carboxylating) (EC 2.4.2.19), no gene assigned.
- Chorismate → 4-Hydroxybenzoate + Pyruvate in the cytosol. Chorismate pyruvate lyase (EC 4.1.3.40), no gene assigned.
- D-Ribulose 5-phosphate → 3,4-dihydroxy-2-butanone 4-phosphate + Formate in the cytosol. 3,4-Dihydroxy-2-butanone-4-phosphate synthase (EC 4.1.99.12), no gene assigned.
- 4-(1-D-Ribitylamino)-5-aminouracil + 3,4-dihydroxy-2-butanone 4-phosphate → 6,7-Dimethyl-8-(1-D-ribityl)lumazine + 2 H2O + Phosphate in the cytosol. Riboflavin synthase (EC 2.5.1.78, 2.5.1.9), no gene assigned.
- 2 6,7-Dimethyl-8-(1-D-ribityl)lumazine → 4-(1-D-Ribitylamino)-5-aminouracil + Riboflavin C17H20N4O6 in the cytosol. Riboflavin synthase (EC 2.5.1.9), no gene assigned.
- ATP + Riboflavin C17H20N4O6 → ADP + FMN C17H19N4O9P + H+ in the cytosol. Riboflavin kinase (EC 2.7.1.26), encoded by NP_bin_17_GM000030.
- ATP + FMN C17H19N4O9P + H+ → Flavin adenine dinucleotide oxidized + Diphosphate in the cytosol. FMN adenylyltransferase (EC 2.7.7.2), no gene assigned.
- GTP + 3 H2O → 2,5-Diamino-6-(ribosylamino)-4-(3H)-pyrimidinone 5'-phosphate + Formate + 2 H+ + Diphosphate in the cytosol. GTP cyclohydrolase II (25drapp) (EC 3.5.4.25), no gene assigned.
- 2,5-Diamino-6-(ribosylamino)-4-(3H)-pyrimidinone 5'-phosphate + H2O + H+ → 5-Amino-6-(5'-phosphoribosylamino)uracil + Ammonium in the cytosol. Diaminohydroxyphosphoribosylaminopryrimidine deaminase (25drapp) (EC 3.5.4.26), no gene assigned.
- 5-Amino-6-(5'-phosphoribosylamino)uracil + H+ + Nicotinamide adenine dinucleotide phosphate - reduced → 5-Amino-6-(5'-phosphoribitylamino)uracil + Nicotinamide adenine dinucleotide phosphate in the cytosol. 5-amino-6-(5-phosphoribosylamino)uracil reductase (EC 1.1.1.193), no gene assigned.
- 5-Amino-6-(5'-phosphoribitylamino)uracil + H2O → 4-(1-D-Ribitylamino)-5-aminouracil + Phosphate in the cytosol. Pyrimidine phosphatase (EC 3.1.3.-, 3.1.3.104), no gene assigned.
- 4-Hydroxy-L-threonine + ATP → ADP + H+ + O-Phospho-4-hydroxy-L-threonine in the cytosol. 4-Hydroxy-L-threonine kinase (EC 2.7.1), no gene assigned.
- H2O + O-Phospho-4-hydroxy-L-threonine → 4-Hydroxy-L-threonine + Phosphate in the cytosol. 4-Hydroxy-L-threonine synthase (EC 4.2.3.1), encoded by NP_bin_17_GM000026.